One subsystem of Burkholderia.gladioli_5_model (LanCong07/maize), a genome-scale metabolic model of Burkholderia gladioli: 8 reactions and 5 genes.
The model file names no subsystems; reactions are grouped by the subsystem or pathway that their identifiers have in BiGG, VMH, KEGG or MetaCyc, so a group may be only a fragment of its pathway.

- 2 ATP + L-Glutamine + H2O + Bicarbonate -> 2 ADP + Carbamoyl phosphate + L-Glutamate + 2 H+ + Phosphate in the cytosol. Carbamoyl-phosphate synthase (glutamine-hydrolysing) (EC 6.3.5.5), encoded by bin1_SPAdes_re_assembly_contigs_fa_15.
- Carbamoyl phosphate + Ornithine <-> L-Citrulline + H+ + Phosphate in the cytosol. Ornithine carbamoyltransferase (EC 2.1.3.3), no gene assigned.
- Ornithine <-> Ammonium + L-Proline in the cytosol. Ornithine cyclodeaminase (EC 4.3.1.12), no gene assigned.
- Flavin adenine dinucleotide oxidized + L-Proline -> 1-Pyrroline-5-carboxylate + Flavin adenine dinucleotide reduced + H+ in the cytosol. Proline dehydrogenase (EC 1.5.-.-, 1.5.99.8), encoded by bin1_SPAdes_re_assembly_contigs_fa_2.
- 1-Pyrroline-5-carboxylate + 2 H2O + Nicotinamide adenine dinucleotide -> L-Glutamate + H+ + Nicotinamide adenine dinucleotide - reduced in the cytosol. 1-pyrroline-5-carboxylate dehydrogenase (EC 1.2.1.88, 1.5.1.12), encoded by bin1_SPAdes_re_assembly_contigs_fa_2.
- L-Proline + Ubiquinone-8 -> 1-Pyrroline-5-carboxylate + H+ + Ubiquinol-8 in the cytosol. Proline dehydrogenase (q8), encoded by bin1_SPAdes_re_assembly_contigs_fa_2.
- H2O + Nicotinamide adenine dinucleotide + Succinic semialdehyde -> 2 H+ + Nicotinamide adenine dinucleotide - reduced + Succinate in the cytosol. Succinate-semialdehyde dehydrogenase (NAD) (EC 1.2.1.16, 1.2.1.24), encoded by bin1_SPAdes_re_assembly_contigs_fa_19 or bin1_SPAdes_re_assembly_contigs_fa_24.
- H2O + Nicotinamide adenine dinucleotide phosphate + Succinic semialdehyde -> 2 H+ + Nicotinamide adenine dinucleotide phosphate - reduced + Succinate in the cytosol. Succinate-semialdehyde dehydrogenase (NADP) (EC 1.2.1.16, 1.2.1.79), encoded by bin1_SPAdes_re_assembly_contigs_fa_19 or bin1_SPAdes_re_assembly_contigs_fa_24 or bin1_SPAdes_re_assembly_contigs_fa_40.

Subsystem: Arginine and proline metabolism